Thiomicrospira_denitrificans_ATCC_33889_SEED_model (yw595/SEED): pyrimidine conversions
Organism: Sulfurimonas denitrificans DSM 1251
11 reactions and 4 genes.

reaction | equation | compartment | EC | gene rule | PMID
rxn00515: ATP:nucleoside-diphosphate phosphatransferase | ATP + IDP <-> ADP + ITP | cytosol | 2.7.4.6 | peg.1403 | -
rxn01025: 5-Methylcytosine aminohydrolase | H2O + H+ + 5-Methylcytosine -> NH3 + Thymine | cytosol | 3.5.4.1 | peg.1163 | -
rxn00409: ATP:nucleoside-diphosphate phosphatransferase | ATP + CDP <-> ADP + CTP | cytosol | 2.7.4.6 | peg.1403 | -
rxn00410: UTP:ammonia ligase(ADP-forming) | ATP + NH3 + UTP <-> ADP + Phosphate + CTP + 2 H+ | cytosol | 6.3.4.2 | peg.802 | -
rxn01512: ATP:nucleoside-diphosphate phosphatransferase | ATP + dTDP <-> ADP + TTP | cytosol | 2.7.4.6 | peg.1403 | -
rxn01673: ATP:nucleoside-diphosphate phosphatransferase | ATP + dCDP <-> ADP + dCTP | cytosol | 2.7.4.6 | peg.1403 | -
rxn05289: TRDR | NADPH + H+ + trdox <-> NADP + trdrd | cytosol | 1.8.1.9 | peg.1960 | -
rxn01678: ATP:nucleoside-diphosphate phosphatransferase | ATP + dUDP <-> ADP + dUTP | cytosol | 2.7.4.6 | peg.1403 | -
rxn00717: Cytosine aminohydrolase | H2O + H+ + Cytosine -> NH3 + Uracil | cytosol | 3.5.4.1 | peg.1163 | -
rxn00117: ATP:nucleoside-diphosphate phosphatransferase | ATP + UDP <-> ADP + UTP | cytosol | 2.7.4.6 | peg.1403 | -
rxn00412: UTP:ammonia ligase(ADP-forming) | H2O + ATP + L-Glutamine + UTP -> ADP + Phosphate + L-Glutamate + CTP + 2 H+ | cytosol | 6.3.4.2 | peg.802 | -

Genes: peg.1403, peg.1163, peg.1960, peg.802